A KEGG organism pathway
Organism: Listeria monocytogenes serotype 7 SLCC2482 (Prokaryotes > Bacteria > Bacilli > Listeria) (part 1 of 2)
Derived from the reference map by orthology, which does not show that the pathway is active here.

Reaction sequence 1:
Step 1: Pyruvate <=> (S)-2-Acetolactate. (S)-2-Acetolactate + CO2 <=> 2 Pyruvate (R00226, EC 2.2.1.6). Catalysed by acetolactate synthase I/II/III large subunit: ilvB (LMOSLCC2482_2040), alsS (LMOSLCC2482_2062); acetolactate synthase I/III small subunit: ilvN (LMOSLCC2482_2041).
Step 2: (S)-2-Acetolactate <=> 3-Hydroxy-3-methyl-2-oxobutanoic acid (R05071, EC 1.1.1.86). Catalysed by ketol-acid reductoisomerase: ilvC (LMOSLCC2482_2042).
Step 3: 3-Hydroxy-3-methyl-2-oxobutanoic acid <=> (R)-2,3-Dihydroxy-3-methylbutanoate. (R)-2,3-Dihydroxy-3-methylbutanoate + NADP+ <=> 3-Hydroxy-3-methyl-2-oxobutanoic acid + NADPH + H+ (R04440, EC 1.1.1.86). Catalysed by ketol-acid reductoisomerase: ilvC.
- Alternative to steps 2-3: (S)-2-Acetolactate => (R)-2,3-Dihydroxy-3-methylbutanoate. (R)-2,3-Dihydroxy-3-methylbutanoate + NADP+ <=> (S)-2-Acetolactate + NADPH + H+ (R04439, EC 1.1.1.86). Catalysed by ketol-acid reductoisomerase: ilvC.
Step 4: (R)-2,3-Dihydroxy-3-methylbutanoate <=> 3-Methyl-2-oxobutanoic acid. (R)-2,3-Dihydroxy-3-methylbutanoate <=> 3-Methyl-2-oxobutanoic acid + H2O (R04441, EC 4.2.1.9). Catalysed by dihydroxy-acid dehydratase: ilvD (LMOSLCC2482_2039).
Step 5: 3-Methyl-2-oxobutanoic acid <=> L-Valine. L-Valine + 2-Oxoglutarate <=> 3-Methyl-2-oxobutanoic acid + L-Glutamate (R01214, EC 2.6.1.42). Catalysed by branched-chain amino acid aminotransferase: ilvE (LMOSLCC2482_1025).
Step 6: New starting compound: 2-Oxobutanoate <=> (S)-2-Aceto-2-hydroxybutanoate. Pyruvate + 2-Oxobutanoate <=> (S)-2-Aceto-2-hydroxybutanoate + CO2 (R08648, EC 2.2.1.6). Catalysed by acetolactate synthase I/II/III large subunit: ilvB, alsS; acetolactate synthase I/III small subunit: ilvN.
Step 7: (S)-2-Aceto-2-hydroxybutanoate <=> (R)-3-Hydroxy-3-methyl-2-oxopentanoate (R05069, EC 1.1.1.86). Catalysed by ketol-acid reductoisomerase: ilvC.
Step 8: (R)-3-Hydroxy-3-methyl-2-oxopentanoate <=> (R)-2,3-Dihydroxy-3-methylpentanoate. (R)-2,3-Dihydroxy-3-methylpentanoate + NADP+ <=> (R)-3-Hydroxy-3-methyl-2-oxopentanoate + NADPH + H+ (R05068, EC 1.1.1.86). Catalysed by ketol-acid reductoisomerase: ilvC.
Step 9: (R)-2,3-Dihydroxy-3-methylpentanoate <=> (S)-3-Methyl-2-oxopentanoic acid. (R)-2,3-Dihydroxy-3-methylpentanoate <=> (S)-3-Methyl-2-oxopentanoic acid + H2O (R05070, EC 4.2.1.9). Catalysed by dihydroxy-acid dehydratase: ilvD.
Step 10: (S)-3-Methyl-2-oxopentanoic acid <=> L-Isoleucine. L-Isoleucine + 2-Oxoglutarate <=> (S)-3-Methyl-2-oxopentanoic acid + L-Glutamate (R02199, EC 2.6.1.42). Catalysed by branched-chain amino acid aminotransferase: ilvE.

Reaction sequence 2:
Step 1: 5-Phospho-alpha-D-ribose 1-diphosphate <=> 1-(5-Phospho-D-ribosyl)-ATP. 1-(5-Phospho-D-ribosyl)-ATP + Diphosphate <=> ATP + 5-Phospho-alpha-D-ribose 1-diphosphate (R01071, EC 2.4.2.17). Catalysed by ATP phosphoribosyltransferase: hisG (LMOSLCC2482_0570); ATP phosphoribosyltransferase regulatory subunit: hisZ (LMOSLCC2482_0571).
Step 2: 1-(5-Phospho-D-ribosyl)-ATP <=> Phosphoribosyl-AMP. 1-(5-Phospho-D-ribosyl)-ATP + H2O <=> Phosphoribosyl-AMP + Diphosphate (R04035, EC 3.6.1.31). Catalysed by phosphoribosyl-ATP pyrophosphohydrolase: hisE (LMOSLCC2482_0563).
Step 3: Phosphoribosyl-AMP <=> 5-(5-Phospho-D-ribosylaminoformimino)-1-(5-phosphoribosyl)-imidazole-4-carboxamide. Phosphoribosyl-AMP + H2O <=> 5-(5-Phospho-D-ribosylaminoformimino)-1-(5-phosphoribosyl)-imidazole-4-carboxamide (R04037, EC 3.5.4.19). Catalysed by phosphoribosyl-AMP cyclohydrolase: hisI (LMOSLCC2482_0564).
Step 4: 5-(5-Phospho-D-ribosylaminoformimino)-1-(5-phosphoribosyl)-imidazole-4-carboxamide <=> N-(5'-Phospho-D-1'-ribulosylformimino)-5-amino-1-(5''-phospho-D-ribosyl)-4-imidazolecarboxamide (R04640, EC 5.3.1.16). Catalysed by phosphoribosylformimino-5-aminoimidazole carboxamide ribotide isomerase: hisA (LMOSLCC2482_0566).
Step 5: N-(5'-Phospho-D-1'-ribulosylformimino)-5-amino-1-(5''-phospho-D-ribosyl)-4-imidazolecarboxamide <=> D-erythro-1-(Imidazol-4-yl)glycerol 3-phosphate. N-(5'-Phospho-D-1'-ribulosylformimino)-5-amino-1-(5''-phospho-D-ribosyl)-4-imidazolecarboxamide + L-Glutamine <=> D-erythro-1-(Imidazol-4-yl)glycerol 3-phosphate + 1-(5'-Phosphoribosyl)-5-amino-4-imidazolecarboxamide + L-Glutamate (R04558, EC 4.3.2.10). Catalysed by imidazole glycerol-phosphate synthase subunit HisF: hisF (LMOSLCC2482_0565); imidazole glycerol-phosphate synthase subunit HisH: hisH (LMOSLCC2482_0567).
Step 6: D-erythro-1-(Imidazol-4-yl)glycerol 3-phosphate <=> 3-(Imidazol-4-yl)-2-oxopropyl phosphate. D-erythro-1-(Imidazol-4-yl)glycerol 3-phosphate <=> 3-(Imidazol-4-yl)-2-oxopropyl phosphate + H2O (R03457, EC 4.2.1.19). Catalysed by imidazoleglycerol-phosphate dehydratase: hisB (LMOSLCC2482_0568).
Step 7: 3-(Imidazol-4-yl)-2-oxopropyl phosphate <=> L-Histidinol phosphate. L-Histidinol phosphate + 2-Oxoglutarate <=> 3-(Imidazol-4-yl)-2-oxopropyl phosphate + L-Glutamate (R03243, EC 2.6.1.9). Catalysed by histidinol-phosphate aminotransferase: hisC (LMOSLCC2482_1986).
Step 8: L-Histidinol phosphate <=> L-Histidinol. L-Histidinol phosphate + H2O <=> L-Histidinol + Orthophosphate (R03013, EC 3.1.3.15). Catalysed by histidinol-phosphatase (PHP family): hisJ (LMOSLCC2482_0572).
Step 9: L-Histidinol <=> L-Histidinal. L-Histidinol + NAD+ <=> L-Histidinal + NADH + H+ (R03012, EC 1.1.1.23). Catalysed by histidinol dehydrogenase: hisD (LMOSLCC2482_0569).
Step 10: L-Histidinal <=> L-Histidine. L-Histidinal + H2O + NAD+ <=> L-Histidine + NADH + H+ (R01163, EC 1.1.1.23). Catalysed by histidinol dehydrogenase: hisD.

Reaction sequence 3:
Step 1: Chorismate <=> Isochorismate (R01717, EC 5.4.4.2). Catalysed by menaquinone-specific isochorismate synthase: menF (LMOSLCC2482_1740).
Step 2: Isochorismate <=> 2-Succinyl-5-enolpyruvyl-6-hydroxy-3-cyclohexene-1-carboxylate. Isochorismate + 2-Oxoglutarate <=> 2-Succinyl-5-enolpyruvyl-6-hydroxy-3-cyclohexene-1-carboxylate + CO2 (R08165, EC 2.2.1.9). Catalysed by 2-succinyl-5-enolpyruvyl-6-hydroxy-3-cyclohexene-1-carboxylate synthase: menD (LMOSLCC2482_1739).
Step 3: 2-Succinyl-5-enolpyruvyl-6-hydroxy-3-cyclohexene-1-carboxylate <=> (1R,6R)-6-Hydroxy-2-succinylcyclohexa-2,4-diene-1-carboxylate. 2-Succinyl-5-enolpyruvyl-6-hydroxy-3-cyclohexene-1-carboxylate <=> (1R,6R)-6-Hydroxy-2-succinylcyclohexa-2,4-diene-1-carboxylate + Pyruvate (R08166, EC 4.2.99.20). Catalysed by 2-succinyl-6-hydroxy-2,4-cyclohexadiene-1-carboxylate synthase: LMOSLCC2482_1738.
Step 4: (1R,6R)-6-Hydroxy-2-succinylcyclohexa-2,4-diene-1-carboxylate <=> 2-Succinylbenzoate. 2-Succinylbenzoate + H2O <=> (1R,6R)-6-Hydroxy-2-succinylcyclohexa-2,4-diene-1-carboxylate (R04031, EC 4.2.1.113). Catalysed by o-succinylbenzoate synthase: menC (LMOSLCC2482_2524).
Step 5: 2-Succinylbenzoate <=> 2-Succinylbenzoyl-CoA. ATP + 2-Succinylbenzoate + CoA <=> AMP + Diphosphate + 2-Succinylbenzoyl-CoA (R04030, EC 6.2.1.26). Catalysed by o-succinylbenzoate---CoA ligase: menE (LMOSLCC2482_1736).
Step 6: 2-Succinylbenzoyl-CoA <=> 1,4-Dihydroxy-2-naphthoyl-CoA. 2-Succinylbenzoyl-CoA <=> 1,4-Dihydroxy-2-naphthoyl-CoA + H2O (R07263, EC 4.1.3.36). Catalysed by naphthoate synthase: menB (LMOSLCC2482_1737).
Step 7: 1,4-Dihydroxy-2-naphthoyl-CoA <=> 1,4-Dihydroxy-2-naphthoate. 1,4-Dihydroxy-2-naphthoyl-CoA + H2O <=> 1,4-Dihydroxy-2-naphthoate + CoA (R07262, EC 3.1.2.28). Catalysed by 1,4-dihydroxy-2-naphthoyl-CoA hydrolase: LMOSLCC2482_2388.
Step 8: 1,4-Dihydroxy-2-naphthoate + all-trans-Polyprenyl diphosphate <=> Demethylmenaquinol. all-trans-Polyprenyl diphosphate + 1,4-Dihydroxy-2-naphthoate <=> Demethylmenaquinol + Diphosphate + CO2 (R10757, EC 2.5.1.74). Catalysed by 1,4-dihydroxy-2-naphthoate polyprenyltransferase: menA (LMOSLCC2482_1741).
Step 9: Demethylmenaquinol <=> Menaquinol. Demethylmenaquinol + S-Adenosyl-L-methionine <=> Menaquinol + S-Adenosyl-L-homocysteine (R09736, EC 2.1.1.163). Catalysed by demethylmenaquinone methyltransferase / 2-methoxy-6-polyprenyl-1,4-benzoquinol methylase: menH (LMOSLCC2482_1992).

Reaction sequence 4:
Step 1: D-Glyceraldehyde 3-phosphate + Pyruvate <=> 1-Deoxy-D-xylulose 5-phosphate. Pyruvate + D-Glyceraldehyde 3-phosphate <=> 1-Deoxy-D-xylulose 5-phosphate + CO2 (R05636, EC 2.2.1.7). Catalysed by 1-deoxy-D-xylulose-5-phosphate synthase: dxs (LMOSLCC2482_1417).
Step 2: 1-Deoxy-D-xylulose 5-phosphate <=> 2-C-Methyl-D-erythritol 4-phosphate. 2-C-Methyl-D-erythritol 4-phosphate + NADP+ <=> 1-Deoxy-D-xylulose 5-phosphate + NADPH + H+ (R05688, EC 1.1.1.267). Catalysed by 1-deoxy-D-xylulose-5-phosphate reductoisomerase: dxr (LMOSLCC2482_1368).
Step 3: 2-C-Methyl-D-erythritol 4-phosphate <=> 4-(Cytidine 5'-diphospho)-2-C-methyl-D-erythritol. 2-C-Methyl-D-erythritol 4-phosphate + CTP <=> 4-(Cytidine 5'-diphospho)-2-C-methyl-D-erythritol + Diphosphate (R05633, EC 2.7.7.60). Catalysed by 2-C-methyl-D-erythritol 4-phosphate cytidylyltransferase: ispD (LMOSLCC2482_0235).
Step 4: 4-(Cytidine 5'-diphospho)-2-C-methyl-D-erythritol <=> 2-Phospho-4-(cytidine 5'-diphospho)-2-C-methyl-D-erythritol. 4-(Cytidine 5'-diphospho)-2-C-methyl-D-erythritol + ATP <=> 2-Phospho-4-(cytidine 5'-diphospho)-2-C-methyl-D-erythritol + ADP (R05634, EC 2.7.1.148). Catalysed by 4-diphosphocytidyl-2-C-methyl-D-erythritol kinase: ispE (LMOSLCC2482_0190).
Step 5: 2-Phospho-4-(cytidine 5'-diphospho)-2-C-methyl-D-erythritol <=> 2-C-Methyl-D-erythritol 2,4-cyclodiphosphate. 2-Phospho-4-(cytidine 5'-diphospho)-2-C-methyl-D-erythritol <=> 2-C-Methyl-D-erythritol 2,4-cyclodiphosphate + CMP (R05637, EC 4.6.1.12). Catalysed by 2-C-methyl-D-erythritol 2,4-cyclodiphosphate synthase: ispF (LMOSLCC2482_0236).
Step 6: 2-C-Methyl-D-erythritol 2,4-cyclodiphosphate <=> 1-Hydroxy-2-methyl-2-butenyl 4-diphosphate. 2-C-Methyl-D-erythritol 2,4-cyclodiphosphate + 2 Reduced ferredoxin <=> 1-Hydroxy-2-methyl-2-butenyl 4-diphosphate + H2O + 2 Oxidized ferredoxin (R08689, EC 1.17.7.1). Catalysed by (E)-4-hydroxy-3-methylbut-2-enyl-diphosphate synthase: ispG (LMOSLCC2482_1496). Alternatively: 1-Hydroxy-2-methyl-2-butenyl 4-diphosphate + H2O + Oxidized flavodoxin <=> 2-C-Methyl-D-erythritol 2,4-cyclodiphosphate + Reduced flavodoxin (R10859, EC 1.17.7.3). Catalysed by (E)-4-hydroxy-3-methylbut-2-enyl-diphosphate synthase: ispG.
Step 7: 1-Hydroxy-2-methyl-2-butenyl 4-diphosphate <=> Isopentenyl diphosphate. 1-Hydroxy-2-methyl-2-butenyl 4-diphosphate + 2 Reduced ferredoxin + 2 H+ <=> Isopentenyl diphosphate + 2 Oxidized ferredoxin + H2O (R05884, EC 1.17.7.4). Catalysed by 4-hydroxy-3-methylbut-2-en-1-yl diphosphate reductase: ispH (LMOSLCC2482_1506).
Step 8: Isopentenyl diphosphate <=> Dimethylallyl diphosphate (R01123, EC 5.3.3.2). Catalysed by isopentenyl-diphosphate Delta-isomerase: fni (LMOSLCC2482_1436).

Reaction sequence 5:
Step 1: Phosphoenolpyruvate + D-Erythrose 4-phosphate <=> 2-Dehydro-3-deoxy-D-arabino-heptonate 7-phosphate. Phosphoenolpyruvate + D-Erythrose 4-phosphate + H2O <=> 2-Dehydro-3-deoxy-D-arabino-heptonate 7-phosphate + Orthophosphate (R01826, EC 2.5.1.54). Catalysed by 3-deoxy-7-phosphoheptulonate synthase / chorismate mutase: LMOSLCC2482_1660.
Step 2: 2-Dehydro-3-deoxy-D-arabino-heptonate 7-phosphate <=> 3-Dehydroquinate. 2-Dehydro-3-deoxy-D-arabino-heptonate 7-phosphate <=> 3-Dehydroquinate + Orthophosphate (R03083, EC 4.2.3.4). Catalysed by 3-dehydroquinate synthase: aroB (LMOSLCC2482_1988).
Step 3: 3-Dehydroquinate <=> 3-Dehydroshikimate. 3-Dehydroquinate <=> 3-Dehydroshikimate + H2O (R03084, EC 4.2.1.10). Catalysed by 3-dehydroquinate dehydratase I: aroD (LMOSLCC2482_0487).
Step 4: 3-Dehydroshikimate <=> Shikimate. Shikimate + NADP+ <=> 3-Dehydroshikimate + NADPH + H+ (R02413, EC 1.1.1.25). Catalysed by shikimate dehydrogenase: aroE-2 (LMOSLCC2482_1545).
Step 5: Shikimate <=> Shikimate 3-phosphate. ATP + Shikimate <=> ADP + Shikimate 3-phosphate (R02412, EC 2.7.1.71). Catalysed by shikimate kinase: aroK (LMOSLCC2482_1810).
Step 6: Shikimate 3-phosphate <=> 5-O-(1-Carboxyvinyl)-3-phosphoshikimate. Phosphoenolpyruvate + Shikimate 3-phosphate <=> Orthophosphate + 5-O-(1-Carboxyvinyl)-3-phosphoshikimate (R03460, EC 2.5.1.19). Catalysed by 3-phosphoshikimate 1-carboxyvinyltransferase: aroA (LMOSLCC2482_1984).
Step 7: 5-O-(1-Carboxyvinyl)-3-phosphoshikimate <=> Chorismate. 5-O-(1-Carboxyvinyl)-3-phosphoshikimate <=> Chorismate + Orthophosphate (R01714, EC 4.2.3.5). Catalysed by chorismate synthase: aroC (LMOSLCC2482_1989).

Reaction sequence 6:
Step 1: Chorismate <=> Anthranilate. Chorismate + Ammonia <=> Anthranilate + Pyruvate + H2O (R00985, EC 4.1.3.27). Catalysed by anthranilate synthase component I: trpE (LMOSLCC2482_1694); anthranilate synthase component II: trpG (LMOSLCC2482_1693). Alternatively: Chorismate + L-Glutamine <=> Anthranilate + Pyruvate + L-Glutamate (R00986, EC 4.1.3.27). Catalysed by anthranilate synthase component I: trpE; anthranilate synthase component II: trpG.
Step 2: Anthranilate <=> N-(5-Phospho-D-ribosyl)anthranilate. N-(5-Phospho-D-ribosyl)anthranilate + Diphosphate <=> Anthranilate + 5-Phospho-alpha-D-ribose 1-diphosphate (R01073, EC 2.4.2.18). Catalysed by anthranilate phosphoribosyltransferase: trpD (LMOSLCC2482_1692).
Step 3: N-(5-Phospho-D-ribosyl)anthranilate <=> 1-(2-Carboxyphenylamino)-1-deoxy-D-ribulose 5-phosphate (R03509, EC 5.3.1.24). Catalysed by phosphoribosylanthranilate isomerase: trpF (LMOSLCC2482_1690).
Step 4: 1-(2-Carboxyphenylamino)-1-deoxy-D-ribulose 5-phosphate <=> Indoleglycerol phosphate. 1-(2-Carboxyphenylamino)-1-deoxy-D-ribulose 5-phosphate <=> Indoleglycerol phosphate + CO2 + H2O (R03508, EC 4.1.1.48). Catalysed by indole-3-glycerol phosphate synthase: trpC (LMOSLCC2482_1691).
Step 5: Indoleglycerol phosphate <=> L-Tryptophan. L-Serine + Indoleglycerol phosphate <=> L-Tryptophan + D-Glyceraldehyde 3-phosphate + H2O (R02722, EC 4.2.1.20). Catalysed by tryptophan synthase alpha chain: trpA (LMOSLCC2482_1688); tryptophan synthase beta chain: trpB (LMOSLCC2482_1689).

Reaction sequence 7:
Step 1: L-Aspartate <=> 4-Phospho-L-aspartate. ATP + L-Aspartate <=> ADP + 4-Phospho-L-aspartate (R00480, EC 2.7.2.4). Catalysed by aspartate kinase: LMOSLCC2482_1275, dapG (LMOSLCC2482_1491), LMOSLCC2482_2377.
Step 2: 4-Phospho-L-aspartate <=> L-Aspartate 4-semialdehyde. L-Aspartate 4-semialdehyde + Orthophosphate + NADP+ <=> 4-Phospho-L-aspartate + NADPH + H+ (R02291, EC 1.2.1.11). Catalysed by aspartate-semialdehyde dehydrogenase: asd (LMOSLCC2482_1492).
Step 3: L-Aspartate 4-semialdehyde <=> L-Homoserine. L-Homoserine + NAD+ <=> L-Aspartate 4-semialdehyde + NADH + H+ (R01773, EC 1.1.1.3). Catalysed by homoserine dehydrogenase: hom (LMOSLCC2482_2551). Alternatively: L-Homoserine + NADP+ <=> L-Aspartate 4-semialdehyde + NADPH + H+ (R01775, EC 1.1.1.3). Catalysed by homoserine dehydrogenase: hom.
Step 4: L-Homoserine <=> O-Phospho-L-homoserine. ATP + L-Homoserine <=> ADP + O-Phospho-L-homoserine (R01771, EC 2.7.1.39). Catalysed by homoserine kinase: thrB (LMOSLCC2482_2549).
Step 5: O-Phospho-L-homoserine <=> L-Threonine. O-Phospho-L-homoserine + H2O <=> L-Threonine + Orthophosphate (R01466, EC 4.2.3.1). Catalysed by threonine synthase: thrC (LMOSLCC2482_2550).

Reaction sequence 8:
Step 1: L-Valine <=> 3-Methyl-2-oxobutanoic acid. Reaction R01214 (ilvE), as in step 5 of reaction sequence 1.
Step 2: 3-Methyl-2-oxobutanoic acid <=> 2-Dehydropantoate. 5,10-Methylenetetrahydrofolate + 3-Methyl-2-oxobutanoic acid + H2O <=> Tetrahydrofolate + 2-Dehydropantoate (R01226, EC 2.1.2.11). Catalysed by 3-methyl-2-oxobutanoate hydroxymethyltransferase: panB (LMOSLCC2482_1963).
Step 3: 2-Dehydropantoate <=> (R)-Pantoate. (R)-Pantoate + NADP+ <=> 2-Dehydropantoate + NADPH + H+ (R02472, EC 1.1.1.169). Catalysed by 2-dehydropantoate 2-reductase: panE (LMOSLCC2482_2103).
Step 4: New starting compound: L-Aspartate <=> beta-Alanine. L-Aspartate <=> beta-Alanine + CO2 (R00489, EC 4.1.1.11, 4.1.1.15). Catalysed by aspartate 1-decarboxylase: panD (LMOSLCC2482_1961); glutamate decarboxylase: LMOSLCC2482_0451, gadG (LMOSLCC2482_2366), gadB (LMOSLCC2482_2436).
Step 5: (R)-Pantoate + beta-Alanine <=> Pantothenate. ATP + (R)-Pantoate + beta-Alanine <=> AMP + Diphosphate + Pantothenate (R02473, EC 6.3.2.1). Catalysed by pantoate--beta-alanine ligase: panC (LMOSLCC2482_1962).

Reaction sequence 9:
Step 1: 3-Methyl-2-oxobutanoic acid + Acetyl-CoA <=> alpha-Isopropylmalate. alpha-Isopropylmalate + CoA <=> Acetyl-CoA + 3-Methyl-2-oxobutanoic acid + H2O (R01213, EC 2.3.3.13). Catalysed by 2-isopropylmalate synthase: leuA (LMOSLCC2482_2043).
Step 2: alpha-Isopropylmalate <=> (2R,3S)-3-Isopropylmalate. alpha-Isopropylmalate <=> 2-Isopropylmaleate + H2O (R03968, EC 4.2.1.33). Catalysed by 3-isopropylmalate/(R)-2-methylmalate dehydratase large subunit: leuC (LMOSLCC2482_2045); 3-isopropylmalate/(R)-2-methylmalate dehydratase small subunit: leuD (LMOSLCC2482_2046). Then: (2R,3S)-3-Isopropylmalate <=> 2-Isopropylmaleate + H2O (R04001, EC 4.2.1.33). Catalysed by 3-isopropylmalate/(R)-2-methylmalate dehydratase large subunit: leuC; 3-isopropylmalate/(R)-2-methylmalate dehydratase small subunit: leuD.
Step 3: (2R,3S)-3-Isopropylmalate => 4-Methyl-2-oxopentanoate. (2R,3S)-3-Isopropylmalate + NAD+ <=> (2S)-2-Isopropyl-3-oxosuccinate + NADH + H+ (R04426, EC 1.1.1.85). Catalysed by 3-isopropylmalate dehydrogenase: leuB (LMOSLCC2482_2044). Then: 4-Methyl-2-oxopentanoate + CO2 <=> (2S)-2-Isopropyl-3-oxosuccinate (R01652). Non-enzymatic.

Reaction sequence 10:
Step 1: D-Glucose 1-phosphate <=> dTDP-glucose. dTTP + D-Glucose 1-phosphate <=> Diphosphate + dTDP-glucose (R02328, EC 2.7.7.24). Catalysed by glucose-1-phosphate thymidylyltransferase: rfbA (LMOSLCC2482_1124).
Step 2: dTDP-glucose <=> dTDP-4-oxo-6-deoxy-D-glucose. dTDP-glucose <=> dTDP-4-oxo-6-deoxy-D-glucose + H2O (R06513, EC 4.2.1.46). Catalysed by dTDP-glucose 4,6-dehydratase: LMOSLCC2482_1127.
Step 3: dTDP-4-oxo-6-deoxy-D-glucose <=> dTDP-4-dehydro-beta-L-rhamnose (R06514, EC 5.1.3.13). Catalysed by dTDP-4-dehydrorhamnose 3,5-epimerase: rfbC (LMOSLCC2482_1125).
Step 4: dTDP-4-dehydro-beta-L-rhamnose <=> dTDP-L-rhamnose. dTDP-L-rhamnose + NADP+ <=> dTDP-4-dehydro-beta-L-rhamnose + NADPH + H+ (R02777, EC 1.1.1.133). Catalysed by dTDP-4-dehydrorhamnose reductase: rfbD (LMOSLCC2482_1128).

Reaction sequence 11:
Step 1: Dimethylallyl diphosphate + Isopentenyl diphosphate <=> Geranyl diphosphate. Dimethylallyl diphosphate + Isopentenyl diphosphate <=> Diphosphate + Geranyl diphosphate (R01658, EC 2.5.1.1). Catalysed by geranylgeranyl diphosphate synthase, type II: LMOSLCC2482_1415.
Step 2: Geranyl diphosphate + Isopentenyl diphosphate <=> trans,trans-Farnesyl diphosphate. Geranyl diphosphate + Isopentenyl diphosphate <=> Diphosphate + trans,trans-Farnesyl diphosphate (R02003, EC 2.5.1.10). Catalysed by geranylgeranyl diphosphate synthase, type II: LMOSLCC2482_1415.
Step 3: trans,trans-Farnesyl diphosphate + Isopentenyl diphosphate <=> Geranylgeranyl diphosphate. trans,trans-Farnesyl diphosphate + Isopentenyl diphosphate <=> Diphosphate + Geranylgeranyl diphosphate (R02061, EC 2.5.1.29). Catalysed by geranylgeranyl diphosphate synthase, type II: LMOSLCC2482_1415.

Reaction sequence 12:
Step 1: L-Serine <=> O-Acetyl-L-serine. L-Serine + Acetyl-CoA <=> O-Acetyl-L-serine + CoA (R00586, EC 2.3.1.30). Catalysed by serine O-acetyltransferase: cysE (LMOSLCC2482_0238).
Step 2: O-Acetyl-L-serine + Hydrogen sulfide <=> L-Cysteine. O-Acetyl-L-serine + Hydrogen sulfide <=> L-Cysteine + Acetate (R00897, EC 2.5.1.47). Catalysed by cysteine synthase: cysK (LMOSLCC2482_0223).

Reaction sequence 13 (genes listed for only part of it):
Step 1: L-Glutamate <=> L-Glutamyl-tRNA(Glu). Reaction R05578. No gene is listed for this step.
Step 2: L-Glutamyl-tRNA(Glu) <=> (S)-4-Amino-5-oxopentanoate. L-Glutamyl-tRNA(Glu) + NADPH + H+ <=> (S)-4-Amino-5-oxopentanoate + tRNA(Glu) + NADP+ (R04109, EC 1.2.1.70). Catalysed by glutamyl-tRNA reductase: hemA (LMOSLCC2482_1614).
Step 3: (S)-4-Amino-5-oxopentanoate <=> 5-Aminolevulinate. 5-Aminolevulinate <=> (S)-4-Amino-5-oxopentanoate (R02272, EC 5.4.3.8). Catalysed by glutamate-1-semialdehyde 2,1-aminomutase: hemL (LMOSLCC2482_1610), gsaB (LMOSLCC2482_1749).
Step 4: 5-Aminolevulinate <=> Porphobilinogen. 2 5-Aminolevulinate <=> Porphobilinogen + 2 H2O (R00036, EC 4.2.1.24). Catalysed by porphobilinogen synthase: hemB (LMOSLCC2482_1611).
Step 5: Porphobilinogen <=> Hydroxymethylbilane. 4 Porphobilinogen + H2O <=> Hydroxymethylbilane + 4 Ammonia (R00084, EC 2.5.1.61). Catalysed by hydroxymethylbilane synthase: hemC (LMOSLCC2482_1613).
Step 6: Hydroxymethylbilane <=> Uroporphyrinogen III. Hydroxymethylbilane <=> Uroporphyrinogen III + H2O (R03165, EC 4.2.1.75). Catalysed by uroporphyrinogen-III synthase: hemD (LMOSLCC2482_1612); uroporphyrinogen III methyltransferase / synthase: cobA (LMOSLCC2482_1241).
Step 7: Uroporphyrinogen III <=> Coproporphyrinogen III. Uroporphyrinogen III <=> Coproporphyrinogen III + 4 CO2 (R03197, EC 4.1.1.37). Catalysed by uroporphyrinogen decarboxylase: hemE (LMOSLCC2482_2278).
Step 8: Coproporphyrinogen III <=> Protoporphyrinogen IX. Coproporphyrinogen III + 2 S-Adenosyl-L-methionine <=> Protoporphyrinogen IX + 2 CO2 + 2 L-Methionine + 2 5'-Deoxyadenosine (R06895, EC 1.3.98.3). Catalysed by oxygen-independent coproporphyrinogen III oxidase: hemN (LMOSLCC2482_1531).
Step 9: Protoporphyrinogen IX <=> Protoporphyrin. Protoporphyrinogen IX + 3 Oxygen <=> Protoporphyrin + 3 Hydrogen peroxide (R03222, EC 1.3.3.4). Catalysed by protoporphyrinogen/coproporphyrinogen III oxidase: hemG (LMOSLCC2482_0927).
Step 10: Protoporphyrin <=> Heme. Protoporphyrin + Fe2+ <=> Heme + 2 H+ (R00310, EC 4.98.1.1). Catalysed by protoporphyrin/coproporphyrin ferrochelatase: hemH (LMOSLCC2482_2277).

Reaction sequence 14 (genes listed for only part of it):
Step 1: L-Aspartate <=> 4-Phospho-L-aspartate. Reaction R00480 (LMOSLCC2482_1275, dapG, LMOSLCC2482_2377), as in step 1 of reaction sequence 7.
Step 2: 4-Phospho-L-aspartate <=> L-Aspartate 4-semialdehyde. Reaction R02291 (asd), as in step 2 of reaction sequence 7.
Step 3: L-Aspartate 4-semialdehyde <=> (2S,4S)-4-Hydroxy-2,3,4,5-tetrahydrodipicolinate. L-Aspartate 4-semialdehyde + Pyruvate <=> (2S,4S)-4-Hydroxy-2,3,4,5-tetrahydrodipicolinate + H2O (R10147, EC 4.3.3.7). Catalysed by 4-hydroxy-tetrahydrodipicolinate synthase: dapA (LMOSLCC2482_1490).
Step 4: (2S,4S)-4-Hydroxy-2,3,4,5-tetrahydrodipicolinate <=> 2,3,4,5-Tetrahydrodipicolinate. 2,3,4,5-Tetrahydrodipicolinate + NAD+ + H2O <=> (2S,4S)-4-Hydroxy-2,3,4,5-tetrahydrodipicolinate + NADH + H+ (R04198, EC 1.17.1.8). Catalysed by 4-hydroxy-tetrahydrodipicolinate reductase: dapB (LMOSLCC2482_1968). Alternatively: 2,3,4,5-Tetrahydrodipicolinate + NADP+ + H2O <=> (2S,4S)-4-Hydroxy-2,3,4,5-tetrahydrodipicolinate + NADPH + H+ (R04199, EC 1.17.1.8). Catalysed by 4-hydroxy-tetrahydrodipicolinate reductase: dapB.
Step 5: 2,3,4,5-Tetrahydrodipicolinate <=> LL-2,6-Diaminoheptanedioate. Reaction R07613. No gene is listed for this step.
Step 6: LL-2,6-Diaminoheptanedioate <=> meso-2,6-Diaminoheptanedioate (R02735, EC 5.1.1.7). Catalysed by diaminopimelate epimerase: dapF (LMOSLCC2482_2074).
Step 7: meso-2,6-Diaminoheptanedioate <=> L-Lysine. meso-2,6-Diaminoheptanedioate <=> L-Lysine + CO2 (R00451, EC 4.1.1.20). Catalysed by diaminopimelate decarboxylase: lysA (LMOSLCC2482_2015).

Reaction sequence 15 (genes listed for only part of it):
Step 1: L-Glutamyl-tRNA(Glu) <=> (S)-4-Amino-5-oxopentanoate. Reaction R04109 (hemA), as in step 2 of reaction sequence 13.
Step 2: (S)-4-Amino-5-oxopentanoate <=> 5-Aminolevulinate. Reaction R02272 (hemL, gsaB), as in step 3 of reaction sequence 13.
Step 3: 5-Aminolevulinate <=> Porphobilinogen. Reaction R00036 (hemB), as in step 4 of reaction sequence 13.
Step 4: Porphobilinogen <=> Hydroxymethylbilane. Reaction R00084 (hemC), as in step 5 of reaction sequence 13.
Step 5: Hydroxymethylbilane <=> Uroporphyrinogen III. Reaction R03165 (hemD, cobA), as in step 6 of reaction sequence 13.
Step 6: Uroporphyrinogen III <=> Precorrin 2. 2 S-Adenosyl-L-methionine + Uroporphyrinogen III <=> 2 S-Adenosyl-L-homocysteine + Precorrin 2 (R03194, EC 2.1.1.107). Catalysed by uroporphyrinogen III methyltransferase / synthase: cobA.
Step 7: Precorrin 2 <=> Sirohydrochlorin. Precorrin 2 + NAD+ <=> Sirohydrochlorin + NADH + H+ (R03947, EC 1.3.1.76). Catalysed by precorrin-2 dehydrogenase: LMOSLCC2482_1179.
Step 8: Sirohydrochlorin <=> Siroheme. Reaction R02864. No gene is listed for this step.

Reaction sequence 16 (genes listed for only part of it):
Step 1: Acetyl-CoA <=> Acetoacetyl-CoA. 2 Acetyl-CoA <=> CoA + Acetoacetyl-CoA (R00238, EC 2.3.1.9). Catalysed by acetyl-CoA C-acetyltransferase: LMOSLCC2482_1469.
Step 2: Acetoacetyl-CoA + Acetyl-CoA <=> (S)-3-Hydroxy-3-methylglutaryl-CoA. (S)-3-Hydroxy-3-methylglutaryl-CoA + CoA <=> Acetyl-CoA + H2O + Acetoacetyl-CoA (R01978, EC 2.3.3.10). Catalysed by hydroxymethylglutaryl-CoA synthase: mvaS (LMOSLCC2482_1470).
Step 3: (S)-3-Hydroxy-3-methylglutaryl-CoA <=> (R)-Mevalonate. Reaction R02082. No gene is listed for this step.
Step 4: (R)-Mevalonate <=> (R)-5-Phosphomevalonate. ATP + (R)-Mevalonate <=> ADP + (R)-5-Phosphomevalonate (R02245, EC 2.7.1.36). Catalysed by mevalonate kinase: mvk (LMOSLCC2482_0011).
Step 5: (R)-5-Phosphomevalonate <=> (R)-5-Diphosphomevalonate. ATP + (R)-5-Phosphomevalonate <=> ADP + (R)-5-Diphosphomevalonate (R03245, EC 2.7.4.2). Catalysed by phosphomevalonate kinase: LMOSLCC2482_0012.
Step 6: (R)-5-Diphosphomevalonate <=> Isopentenyl diphosphate. Reaction R01121. No gene is listed for this step.
Step 7: Isopentenyl diphosphate <=> Dimethylallyl diphosphate. Reaction R01123 (fni), as in step 8 of reaction sequence 4.

Reaction sequence 17 (genes listed for only part of it):
Step 1: Ammonia <=> L-Glutamine. ATP + L-Glutamate + Ammonia <=> ADP + Orthophosphate + L-Glutamine (R00253, EC 6.3.1.2). Catalysed by glutamine synthetase: glnA (LMOSLCC2482_1351).
Step 2: L-Glutamine <=> Carbamoyl phosphate. 2 ATP + L-Glutamine + HCO3- + H2O <=> 2 ADP + Orthophosphate + L-Glutamate + Carbamoyl phosphate (R00575, EC 6.3.5.5). Catalysed by carbamoyl-phosphate synthase large subunit: carB (LMOSLCC2482_1897); carbamoyl-phosphate synthase small subunit: carA (LMOSLCC2482_1898).
Step 3: Carbamoyl phosphate <=> L-Citrulline. Carbamoyl phosphate + L-Ornithine <=> Orthophosphate + L-Citrulline (R01398, EC 2.1.3.3). Catalysed by ornithine carbamoyltransferase: argF (LMOSLCC2482_1645).
Step 4: L-Citrulline <=> N-(L-Arginino)succinate. ATP + L-Citrulline + L-Aspartate <=> AMP + Diphosphate + N-(L-Arginino)succinate (R01954, EC 6.3.4.5). Catalysed by argininosuccinate synthase: argG (LMOSLCC2482_2151).
Step 5: N-(L-Arginino)succinate <=> L-Arginine. N-(L-Arginino)succinate <=> Fumarate + L-Arginine (R01086, EC 4.3.2.1). Catalysed by argininosuccinate lyase: argH (LMOSLCC2482_2152).
Step 6: L-Arginine <=> CO2 + Ammonia. Reaction R13308. No gene is listed for this step.

Reaction sequence 18:
Step 1: Chorismate <=> Prephenate (R01715, EC 5.4.99.5). Catalysed by chorismate mutase: aroH (LMOSLCC2482_1987); 3-deoxy-7-phosphoheptulonate synthase / chorismate mutase: LMOSLCC2482_1660.
Step 2: Prephenate <=> Phenylpyruvate. Prephenate <=> Phenylpyruvate + H2O + CO2 (R01373, EC 4.2.1.51). Catalysed by prephenate dehydratase: pheA (LMOSLCC2482_1591).
Step 3: Phenylpyruvate <=> L-Phenylalanine. L-Phenylalanine + 2-Oxoglutarate <=> Phenylpyruvate + L-Glutamate (R00694, EC 2.6.1.1, 2.6.1.9). Catalysed by aspartate aminotransferase: aspB-1 (LMOSLCC2482_1958); histidinol-phosphate aminotransferase: hisC.

Further reactions:
- 15-cis-Phytoene <=> all-trans-Phytofluene. 15-cis-Phytoene + Acceptor <=> all-trans-Phytofluene + Reduced acceptor (R09692, EC 1.3.99.28, 1.3.99.29, 1.3.99.31). Catalysed by phytoene desaturase: LMOSLCC2482_1047.
- all-trans-Phytofluene <=> all-trans-zeta-Carotene. all-trans-Phytofluene + Acceptor <=> all-trans-zeta-Carotene + Reduced acceptor (R04787, EC 1.3.99.28, 1.3.99.29, 1.3.99.31). Catalysed by phytoene desaturase: LMOSLCC2482_1047.
- all-trans-zeta-Carotene <=> all-trans-Neurosporene. all-trans-zeta-Carotene + Reduced acceptor + Oxygen <=> all-trans-Neurosporene + 2 H2O + Acceptor (R04798, EC 1.3.99.26, 1.3.99.28, 1.3.99.31). Catalysed by phytoene desaturase: LMOSLCC2482_1047.
- all-trans-Neurosporene <=> Lycopene. all-trans-Neurosporene + Reduced acceptor + Oxygen <=> Lycopene + Acceptor + 2 H2O (R04800, EC 1.3.99.26, 1.3.99.31). Catalysed by phytoene desaturase: LMOSLCC2482_1047.
- (S)-3-Hydroxy-3-methylglutaryl-CoA <=> (R)-Mevalonate. (R)-Mevalonate + CoA + 2 NAD+ <=> (S)-3-Hydroxy-3-methylglutaryl-CoA + 2 NADH + 2 H+ (R02081, EC 1.1.1.88). Catalysed by hydroxymethylglutaryl-CoA reductase: LMOSLCC2482_0868.
- Hydrogen peroxide <=> Oxygen. 2 Hydrogen peroxide <=> Oxygen + 2 H2O (R00009, EC 1.11.1.6). Catalysed by catalase: kat (LMOSLCC2482_2807).
- Glycine <=> L-Serine. 5,10-Methylenetetrahydrofolate + Glycine + H2O <=> Tetrahydrofolate + L-Serine (R00945, EC 2.1.2.1). Catalysed by glycine hydroxymethyltransferase: glyA (LMOSLCC2482_2543).
- Glycine <=> Ammonia. Glycine + Tetrahydrofolate + NAD+ <=> 5,10-Methylenetetrahydrofolate + Ammonia + CO2 + NADH + H+ (R01221, EC 1.4.1.27). Catalysed by glycine cleavage system P protein (glycine dehydrogenase) subunit 1: gcvP1 (LMOSLCC2482_1401); glycine cleavage system P protein (glycine dehydrogenase) subunit 2: gcvP2 (LMOSLCC2482_1402); dihydrolipoyl dehydrogenase: pdhD (LMOSLCC2482_1102), LMOSLCC2482_1423; glycine cleavage system T protein (aminomethyltransferase): gcvT (LMOSLCC2482_1400); glycine cleavage system H protein: gcvH (LMOSLCC2482_2427).
- 5-Amino-6-(5'-phospho-D-ribitylamino)uracil <=> 5-Amino-6-(1-D-ribitylamino)uracil. 5-Amino-6-(5'-phospho-D-ribitylamino)uracil + H2O <=> 5-Amino-6-(1-D-ribitylamino)uracil + Orthophosphate (R07280, EC 3.1.3.104). Catalysed by 5-amino-6-(5-phospho-D-ribitylamino)uracil phosphatase: LMOSLCC2482_2328.
- Riboflavin <=> FMN. ATP + Riboflavin <=> ADP + FMN (R00549, EC 2.7.1.26). Catalysed by riboflavin kinase / FMN adenylyltransferase: ribF (LMOSLCC2482_1381).
- FMN <=> FAD. ATP + FMN <=> Diphosphate + FAD (R00161, EC 2.7.7.2). Catalysed by riboflavin kinase / FMN adenylyltransferase: ribF.
- 2-Methoxy-6-all-trans-polyprenyl-1,4-benzoquinol <=> 5-Methoxy-2-methyl-3-(all-trans-polyprenyl)benzene-1,4-diol. S-Adenosyl-L-methionine + 2-Methoxy-6-all-trans-polyprenyl-1,4-benzoquinol <=> S-Adenosyl-L-homocysteine + 5-Methoxy-2-methyl-3-(all-trans-polyprenyl)benzene-1,4-diol (R09737, EC 2.1.1.201). Catalysed by demethylmenaquinone methyltransferase / 2-methoxy-6-polyprenyl-1,4-benzoquinol methylase: menH.
- D-Fructose 6-phosphate <=> D-Mannose 6-phosphate. D-Mannose 6-phosphate <=> D-Fructose 6-phosphate (R00772, EC 5.3.1.8). Catalysed by mannose-6-phosphate isomerase: manA (LMOSLCC2482_2172).
- D-Mannose 6-phosphate <=> D-Mannose 1-phosphate (R01818, EC 5.4.2.8). Catalysed by phosphomannomutase: LMOSLCC2482_0906.
- Anthraniloyl-CoA <=> 2-Methylquinolin-4-ol. Anthraniloyl-CoA + 2 Malonyl-CoA <=> 2-Methylquinolin-4-ol + 3 CO2 + 3 CoA (R12049, EC 2.3.1.-). Catalysed by acyl carrier protein: acpA (LMOSLCC2482_1868).
- Indoleglycerol phosphate <=> Indole. Indoleglycerol phosphate <=> Indole + D-Glyceraldehyde 3-phosphate (R02340, EC 4.2.1.20). Catalysed by tryptophan synthase alpha chain: trpA; tryptophan synthase beta chain: trpB.
- L-Methionine <=> S-Adenosyl-L-methionine. Orthophosphate + Diphosphate + S-Adenosyl-L-methionine <=> ATP + L-Methionine + H2O (R00177, EC 2.5.1.6). Catalysed by S-adenosylmethionine synthetase: metK (LMOSLCC2482_1727).
- Acetyl-CoA + Oxaloacetate <=> Citrate. Citrate + CoA <=> Acetyl-CoA + H2O + Oxaloacetate (R00351, EC 2.3.3.1, 2.3.3.5). Catalysed by citrate synthase: citZ (LMOSLCC2482_1624).
- Citrate <=> cis-Aconitate. Citrate <=> cis-Aconitate + H2O (R01325, EC 4.2.1.3). Catalysed by aconitate hydratase: acnA (LMOSLCC2482_1702).
- cis-Aconitate <=> Isocitrate. Isocitrate <=> cis-Aconitate + H2O (R01900, EC 4.2.1.3). Catalysed by aconitate hydratase: acnA.
- Fe-coproporphyrin III <=> Heme. Fe-coproporphyrin III + 2 Hydrogen peroxide <=> Heme + 2 CO2 + 4 H2O (R11522, EC 1.3.98.5). Catalysed by hydrogen peroxide-dependent heme synthase: LMOSLCC2482_2175.
- L-Arogenate <=> L-Phenylalanine. L-Arogenate <=> L-Phenylalanine + H2O + CO2 (R00691, EC 4.2.1.51). Catalysed by prephenate dehydratase: pheA.
- L-Glutamate + L-Cysteine => gamma-L-Glutamyl-L-cysteine. ATP + L-Glutamate + L-Cysteine <=> ADP + Orthophosphate + gamma-L-Glutamyl-L-cysteine (R00894, EC 6.3.2.2). Catalysed by glutamate---cysteine ligase: gshAB (LMOSLCC2482_2792).
- trans,trans-Farnesyl diphosphate <=> di-trans,poly-cis-Undecaprenyl diphosphate. trans,trans-Farnesyl diphosphate + 8 Isopentenyl diphosphate <=> di-trans,poly-cis-Undecaprenyl diphosphate + 8 Diphosphate (R06447, EC 2.5.1.31). Catalysed by undecaprenyl diphosphate synthase: uppS (LMOSLCC2482_1366).
- trans,trans-Farnesyl diphosphate <=> all-trans-Heptaprenyl diphosphate. trans,trans-Farnesyl diphosphate + 4 Isopentenyl diphosphate <=> all-trans-Heptaprenyl diphosphate + 4 Diphosphate (R09247, EC 2.5.1.30). Catalysed by heptaprenyl diphosphate synthase component 1: hepS (LMOSLCC2482_1993); heptaprenyl diphosphate synthase component 2: hepT (LMOSLCC2482_1991).

The pathway described above: Biosynthesis of secondary metabolites - Listeria monocytogenes serotype 7 SLCC2482
KEGG pathway lmz01110
Class: Pathway map
